SRR9219897.asm1 (Gibbons-Lab/2021_microbiome_course_data): Arginine and proline metabolism
Organism: an organism or community that the file does not name
33 reactions and 21 genes.
The model file names no subsystems; reactions are grouped by the subsystem or pathway that their identifiers have in BiGG, VMH, KEGG or MetaCyc, so a group may be only a fragment of its pathway.

- 4-Aminobutanal + H2O + NAD+ → 4-Aminobutanoate + 2 H+ + NADH in the cytosol. Aminobutyraldehyde dehydrogenase (EC 1.2.1.-, 1.2.1.19, 1.2.1.3), encoded by k141_1617_20.
- N2-Acetyl-L-ornithine + H2O → Acetate + Ornithine in the cytosol. Acetylornithine deacetylase (EC 3.5.1.14, 3.5.1.16), encoded by k141_256_84 or k141_459_21.
- Carbamoyl phosphate + Ornithine ⇌ L-Citrulline + H+ + Phosphate in the cytosol. Ornithine carbamoyltransferase (EC 2.1.3.3), encoded by k141_1349_11 or k141_646_36.
- L-Aspartate + ATP + L-Citrulline → AMP + N(omega)-(L-Arginino)succinate + H+ + Diphosphate in the cytosol. Argininosuccinate synthase (EC 6.3.4.5), encoded by k141_1355_4 or k141_1355_5.
- N(omega)-(L-Arginino)succinate ⇌ L-Arginine + Fumarate in the cytosol. Argininosuccinate lyase (EC 4.3.2.1), encoded by k141_1355_5.
- L-Arginine + Pyruvate ⇌ 2-Oxoarginine + L-Alanine in the cytosol. L Arginine pyruvate transaminase (EC 2.6.1.84), encoded by k141_49_29.
- L-Citrulline + H+ + Phosphate → Carbamoyl phosphate + Ornithine in the cytosol. Ornithine carbamoyltransferase  catabolic, encoded by k141_646_36.
- H+ + Ornithine → CO2 + Putrescine in the cytosol. Ornithine Decarboxylase (EC 4.1.1.17), encoded by k141_1359_7.
- S-Adenosylmethioninamine + Putrescine → 5-Methylthioadenosine + H+ + Spermidine in the cytosol. Spermidine synthase (EC 2.5.1.16), no gene assigned.
- 5-Methylthioadenosine + H2O → 5-Methylthio-D-ribose + Adenine in the cytosol. Methylthioadenosine nucleosidase (EC 3.2.2.16, 3.2.2.9), encoded by k141_1665_13.
- 5-Methylthio-D-ribose + ATP → 5-Methylthio-5-deoxy-D-ribose 1-phosphate + ADP + H+ in the cytosol. 5-methylthioribose kinase (EC 2.7.1.100), no gene assigned.
- 5-Methylthio-5-deoxy-D-ribose 1-phosphate ⇌ 5-Methylthio-5-deoxy-D-ribulose 1-phosphate in the cytosol. 5-methylthioribose-1-phosphate isomerase (EC 5.3.1.23), no gene assigned.
- 5-Methylthio-5-deoxy-D-ribulose 1-phosphate → 2,3-diketo-5-methylthio-1-phosphopentane + H2O in the cytosol. 5-Methylthio-5-deoxy-D-ribulose 1-phosphate dehydratase (EC 4.2.1.109), no gene assigned.
- Ornithine ⇌ Ammonium + L-Proline in the cytosol. Ornithine cyclodeaminase (EC 4.3.1.12), no gene assigned.
- N2-Acetyl-L-ornithine + 2-Oxoglutarate ⇌ N-Acetyl-L-glutamate 5-semialdehyde + L-Glutamate in the cytosol. Acetylornithine transaminase (EC 2.6.1.11), no gene assigned.
- N-Acetyl-L-glutamate 5-semialdehyde + H2O → Acetate + L-Glutamate 5-semialdehyde in the cytosol. N-acetylornithine deacetylase, encoded by k141_459_21.
- L-Glutamate 5-semialdehyde → 1-Pyrroline-5-carboxylate + H2O + H+ in the cytosol. L-glutamate 5-semialdehyde dehydratase (spontaneous), spontaneous (no gene).
- 1-Pyrroline-5-carboxylate + 2 H+ + NADPH → NADP+ + L-Proline in the cytosol. Pyrroline-5-carboxylate reductase (EC 1.5.1.2), encoded by k141_254_13.
- 1-Pyrroline-5-carboxylate + 2 H+ + NADH → NAD+ + L-Proline in the cytosol. Pyrroline-5-carboxylate reductase(nadh) (EC 1.5.1.2, 1.5.99.8), encoded by k141_254_13.
- Acetyl-CoA + L-Glutamate → N-Acetyl-L-glutamate + CoA + H+ in the cytosol. N-acetylglutamate synthase (EC 2.3.1.1), encoded by k141_1512_8.
- ATP + L-Glutamate → ADP + L-Glutamate 5-phosphate in the cytosol. Glutamate 5-kinase (EC 2.7.2.11), encoded by k141_346_10 or k141_346_11.
- L-Glutamate 5-phosphate + H+ + NADPH → L-Glutamate 5-semialdehyde + NADP+ + Phosphate in the cytosol. Glutamate-5-semialdehyde dehydrogenase (EC 1.2.1.41), encoded by k141_346_11.
- L-Glutamate 5-phosphate + H+ + NADH → L-Glutamate 5-semialdehyde + NAD+ + Phosphate in the cytosol. Glutamate 5 semialdehyde dehydrogenase (EC 1.2.1.41), encoded by k141_346_11.
- S-Adenosyl-L-methionine + H+ → S-Adenosylmethioninamine + CO2 in the cytosol. Adenosylmethionine decarboxylase (EC 4.1.1.50), no gene assigned.
- 2 ATP + L-Glutamine + H2O + Bicarbonate → 2 ADP + Carbamoyl phosphate + L-Glutamate + 2 H+ + Phosphate in the cytosol. Carbamoyl-phosphate synthase (glutamine-hydrolysing) (EC 6.3.5.5), encoded by k141_1349_10 or k141_1349_11 or k141_1349_8 or k141_1349_9 or (k141_1349_8 and k141_1349_9).
- L 1 Pyrroline 3 hydroxy 5 carboxylate + 2 H+ + NADH → Trans 4 Hydroxy L proline + NAD+ in the cytosol. L hydroxyproline reductase  NAD (EC 1.5.1.12, 1.5.1.2), encoded by k141_254_13.
- L 1 Pyrroline 3 hydroxy 5 carboxylate + 2 H+ + NADPH ⇌ Trans 4 Hydroxy L proline + NADP+ in the cytosol. L hydroxyproline reductase  NADP (EC 1.5.1.12, 1.5.1.2), encoded by k141_254_13.
- L 1 Pyrroline 3 hydroxy 5 carboxylate + NADH + 2 H+ → Trans 4 Hydroxy L proline + NAD+ in the cytosol. PY5CCR, encoded by k141_254_13.
- L 1 Pyrroline 3 hydroxy 5 carboxylate + NADPH + 2 H+ → Trans 4 Hydroxy L proline + NADP+ in the cytosol. PY5CCR2, encoded by k141_254_13.
- L 1 Pyrroline 3 hydroxy 5 carboxylate + 2 H2O + NADP+ → L erythro 4 Hydroxyglutamate + H+ + NADPH in the cytosol. PY5CDHE, no gene assigned.
- 2-Oxoglutarate + L erythro 4 Hydroxyglutamate → 4 Hydroxy 2 oxoglutarate + L-Glutamate in the cytosol. L erythro 4 Hydroxyglutamate2 oxoglutarate aminotransferase (EC 2.6.1.23), encoded by k141_1359_15 or k141_1665_64 or k141_49_29.
- H2O + NAD+ + Succinic semialdehyde → 2 H+ + NADH + Succinate in the cytosol. Succinate-semialdehyde dehydrogenase (NAD) (EC 1.2.1.16, 1.2.1.24), encoded by k141_1617_20 or k141_430_11 or k141_623_50.
- H2O + NADP+ + Succinic semialdehyde → 2 H+ + NADPH + Succinate in the cytosol. Succinate-semialdehyde dehydrogenase (NADP) (EC 1.2.1.16, 1.2.1.79), encoded by k141_1617_20 or k141_430_11.

Genes: k141_1617_20, k141_1512_8, k141_256_84, k141_459_21, k141_1355_5, k141_1355_4, k141_49_29, k141_1349_10, k141_1349_11, k141_1349_8, k141_1349_9, k141_1359_15, k141_1665_64, k141_346_11, k141_346_10, k141_254_13, k141_1665_13, k141_646_36, k141_1359_7, k141_430_11, k141_623_50